faecalibacterium_taiwanense (brovolia/bacmodel): Nucleotide Salvage Pathway
Organism: Faecalibacterium taiwanense
96 reactions and 60 genes.
The model file names no subsystems; reactions are grouped by the subsystem or pathway that their identifiers have in BiGG, VMH, KEGG or MetaCyc, so a group may be only a fragment of its pathway.

- AMP + ATP ⇌ 2 ADP in the cytosol. Adenylate kinase (EC 2.7.4.3), encoded by DHCEFBOC_01565. Rhea 12973, 12974; KEGG R00127; MetaNetX MNXR95450.
- AMP + GTP ⇌ ADP + GDP in the cytosol. Adentylate kinase (GTP) (EC 2.7.4.10, 2.7.4.4), encoded by DHCEFBOC_01565. Rhea 29863, 29864; MetaNetX MNXR95452.
- ADPribose + H2O → AMP + 2 H+ + Alpha-D-Ribose 5-phosphate in the cytosol. ADPribose diphosphatase (EC 3.6.1.13), encoded by DHCEFBOC_00526 or DHCEFBOC_01203 or DHCEFBOC_02338. MetaNetX MNXR95480.
- ATP + H2O + H+ → ITP + Ammonium in the cytosol. ATP amine hydrolysis (spontaneous) (EC 3.5.4.17, 3.5.4.18), spontaneous (no gene). Rhea 13037, 13038; KEGG R00088; MetaNetX MNXR96130.
- AMP + ITP ⇌ ADP + IDP in the cytosol. Adentylate kinase (ITP), encoded by DHCEFBOC_01565. Rhea 29867, 29868; MetaNetX MNXR95453.
- H2O + ITP → H+ + IMP + Diphosphate in the cytosol. Nucleoside triphosphate pyrophosphorylase (itp) (EC 3.6.1.-, 3.6.1.8, 3.6.1.9), encoded by DHCEFBOC_00242 or DHCEFBOC_00698. Rhea 29399, 29400; KEGG R00720; MetaNetX MNXR102056.
- ATP + CMP ⇌ ADP + CDP in the cytosol. Cytidylate kinase (CMP) (EC 2.7.4.14, 2.7.4.25), encoded by DHCEFBOC_00041. Rhea 11600, 11601; KEGG R00512; MetaNetX MNXR97047.
- ATP + CDP ⇌ ADP + CTP in the cytosol. Nucleoside-diphosphate kinase (ATP:CDP) (EC 2.7.4.6), encoded by DHCEFBOC_01565. Rhea 25237, 25238; KEGG R00570; MetaNetX MNXR101936.
- CTP + H2O → CDP + H+ + Phosphate in the cytosol. Nucleoside-triphosphatase (CTP) (EC 3.6.1.15, 3.6.1.5), encoded by DHCEFBOC_00242. Rhea 29387, 29388; KEGG R00569; MetaNetX MNXR102045.
- CDP + H+ + Phosphoenolpyruvate → CTP + Pyruvate in the cytosol. Pyruvate kinase(4) (EC 2.7.1.40), encoded by DHCEFBOC_00667. KEGG R00572; MetaNetX MNXR103373.
- CTP + H2O → CMP + H+ + Diphosphate in the cytosol. Nucleoside triphosphate pyrophosphorylase (ctp) (EC 3.6.1.65, 3.6.1.8, 3.6.1.9), encoded by DHCEFBOC_00698. Rhea 27762, 27763; KEGG R00515; MetaNetX MNXR102053.
- CTP + Reduced thioredoxin → DCTP + H2O + Oxidized thioredoxin in the cytosol. Ribonucleoside triphosphate reductase  CTP (EC 1.17.4.2), encoded by DHCEFBOC_02496 or DHCEFBOC_02497. KEGG R02022; MetaNetX MNXR104076.
- ATP + DCDP ⇌ ADP + DCTP in the cytosol. Nucleoside-diphosphate kinase (ATP:dCDP) (EC 2.7.4.6), encoded by DHCEFBOC_01565. Rhea 27678, 27679; KEGG R02326; MetaNetX MNXR101939.
- DCTP + H2O → DCMP + H+ + Diphosphate in the cytosol. Nucleoside triphosphate pyrophosphorylase (dctp) (EC 3.6.1.12, 3.6.1.65, 3.6.1.9), encoded by DHCEFBOC_00698. Rhea 22636, 22637; KEGG R01668; MetaNetX MNXR97203.
- ATP + DCMP ⇌ ADP + DCDP in the cytosol. Cytidylate kinase (dCMP) (EC 2.7.4.13, 2.7.4.14, 2.7.4.25), encoded by DHCEFBOC_00041. Rhea 25094, 25095; KEGG R01665; MetaNetX MNXR97053.
- DCMP + H2O → Deoxycytidine + Phosphate in the cytosol. 5'-nucleotidase (dCMP) (EC 3.1.3.5, 3.1.3.89), encoded by DHCEFBOC_00152 or DHCEFBOC_02357. Rhea 29363, 29364; KEGG R01664; MetaNetX MNXR102033.
- Deoxycytidine + H2O + H+ → Deoxyuridine + Ammonium in the cytosol. Deoxycytidine deaminase (EC 3.5.4.5), encoded by DHCEFBOC_00675. Rhea 13433, 13434; KEGG R02485; MetaNetX MNXR97207.
- ATP + Deoxyuridine → ADP + DUMP + H+ in the cytosol. Deoxyuridine kinase (ATP:Deoxyuridine) (EC 2.7.1.145, 2.7.1.21), encoded by DHCEFBOC_01713. Rhea 28206, 28207; KEGG R02099; MetaNetX MNXR97817.
- DUMP + H2O → Deoxyuridine + Phosphate in the cytosol. 5'-nucleotidase (dUMP) (EC 3.1.3.5, 3.1.3.89), encoded by DHCEFBOC_00152 or DHCEFBOC_00786 or DHCEFBOC_02357. Rhea 29355, 29356; KEGG R02102; MetaNetX MNXR102028.
- Deoxyuridine + Phosphate ⇌ 2-Deoxy-D-ribose 1-phosphate + Uracil in the cytosol. Deoxyuridine phosphorylase (EC 2.4.2.1, 2.4.2.2, 2.4.2.3, 2.4.2.4), encoded by DHCEFBOC_00562 or DHCEFBOC_00674 or DHCEFBOC_00680. Rhea 22824, 22825; KEGG R02484; MetaNetX MNXR97818.
- Deoxyadenosine + Phosphate ⇌ 2-Deoxy-D-ribose 1-phosphate + Adenine in the cytosol. Purine-nucleoside phosphorylase (Deoxyadenosine) (EC 2.4.2.1), encoded by DHCEFBOC_00562 or DHCEFBOC_00674. Rhea 27742, 27743; KEGG R02557; MetaNetX MNXR103344.
- Deoxyguanosine + Phosphate ⇌ 2-Deoxy-D-ribose 1-phosphate + Guanine in the cytosol. Purine-nucleoside phosphorylase (Deoxyguanosine) (EC 2.4.2.1, 2.4.2.4), encoded by DHCEFBOC_00562 or DHCEFBOC_00674. Rhea 27738, 27739; KEGG R01969; MetaNetX MNXR103346.
- Deoxyinosine + Phosphate ⇌ 2-Deoxy-D-ribose 1-phosphate + Hypoxanthine in the cytosol. Purine-nucleoside phosphorylase (Deoxyinosine) (EC 2.4.2.1, 2.4.2.4), encoded by DHCEFBOC_00562 or DHCEFBOC_00674. Rhea 27750, 27751; KEGG R02748; MetaNetX MNXR103348.
- Phosphate + Thymidine ⇌ 2-Deoxy-D-ribose 1-phosphate + Thymine in the cytosol. Thymidine phosphorylase (EC 2.4.2.2, 2.4.2.4), encoded by DHCEFBOC_00680. Rhea 16037, 16038; KEGG R01570; MetaNetX MNXR104887.
- H2O + Hypoxanthine + NAD+ → H+ + NADH + Xanthine in the cytosol. Hypoxanthine dehydrogenase (EC 1.17.1.4), encoded by DHCEFBOC_01139 or DHCEFBOC_01147 or (DHCEFBOC_01146 and DHCEFBOC_01147) or (DHCEFBOC_01145 and DHCEFBOC_01146 and DHCEFBOC_01147). Rhea 24670, 24671; KEGG R01768; MetaNetX MNXR100747.
- Phosphate + Xanthosine ⇌ Alpha-D-Ribose 1-phosphate + Xanthine in the cytosol. Purine-nucleoside phosphorylase (Xanthosine) (EC 2.4.2.-, 2.4.2.1), encoded by DHCEFBOC_00562 or DHCEFBOC_00674. Rhea 27638, 27639; KEGG R02297; MetaNetX MNXR103349.
- Adenosine + Phosphate ⇌ Adenine + Alpha-D-Ribose 1-phosphate in the cytosol. Purine-nucleoside phosphorylase (Adenosine) (EC 2.4.2.1), encoded by DHCEFBOC_00511 or DHCEFBOC_00562 or DHCEFBOC_00674. Rhea 27642, 27643; KEGG R01561; MetaNetX MNXR103343.
- Adenine + H2O + H+ → Hypoxanthine + Ammonium in the cytosol. Adenine deaminase (EC 3.5.4.2), encoded by DHCEFBOC_00522. Rhea 23688, 23689; KEGG R01244; MetaNetX MNXR95443.
- Hypoxanthine + 5-Phospho-alpha-D-ribose 1-diphosphate → IMP + Diphosphate in the cytosol. Hypoxanthine phosphoribosyltransferase (Hypoxanthine) (EC 2.4.2.8), encoded by DHCEFBOC_00659. Rhea 17973, 17974; KEGG R01132; MetaNetX MNXR100752.
- Inosine + Phosphate ⇌ Hypoxanthine + Alpha-D-Ribose 1-phosphate in the cytosol. Purine-nucleoside phosphorylase (Inosine) (EC 2.4.2.1, 2.4.2.15), encoded by DHCEFBOC_00562 or DHCEFBOC_00674. Rhea 27646, 27647; KEGG R01863; MetaNetX MNXR103347.
- Guanosine + Phosphate ⇌ Guanine + Alpha-D-Ribose 1-phosphate in the cytosol. Purine-nucleoside phosphorylase (Guanosine) (EC 2.4.2.1, 2.4.2.15), encoded by DHCEFBOC_00562 or DHCEFBOC_00674. Rhea 13233, 13234; KEGG R02147; MetaNetX MNXR103345.
- Guanine + 5-Phospho-alpha-D-ribose 1-diphosphate → GMP + Diphosphate in the cytosol. Guanine phosphoribosyltransferase (EC 2.4.2.22, 2.4.2.7, 2.4.2.8), encoded by DHCEFBOC_00483 or DHCEFBOC_00659. Rhea 25424, 25425; KEGG R01229; MetaNetX MNXR100409.
- ATP + GMP ⇌ ADP + GDP in the cytosol. Guanylate kinase (GMP:ATP) (EC 2.7.4.8), encoded by DHCEFBOC_00757. Rhea 20780, 20781; KEGG R00332; MetaNetX MNXR100144.
- GMP + H2O → Guanosine + Phosphate in the cytosol. 5'-nucleotidase (GMP) (EC 3.1.3.5), encoded by DHCEFBOC_01159 or DHCEFBOC_02357. Rhea 27714, 27715; KEGG R01227; MetaNetX MNXR100381.
- Phosphate + Uridine ⇌ Alpha-D-Ribose 1-phosphate + Uracil in the cytosol. Pyrimidine-nucleoside phosphorylase (uracil) (EC 2.4.2.2, 2.4.2.3), encoded by DHCEFBOC_00680. Rhea 24388, 24389; KEGG R01876; MetaNetX MNXR103377.
- 5-Phospho-alpha-D-ribose 1-diphosphate + Uracil → Diphosphate + UMP in the cytosol. Uracil phosphoribosyltransferase (EC 2.4.2.9), encoded by DHCEFBOC_01848. Rhea 13017, 13018; KEGG R00966; MetaNetX MNXR105142.
- H2O + UMP → Phosphate + Uridine in the cytosol. 5'-nucleotidase (UMP) (EC 3.1.3.5), encoded by DHCEFBOC_00786 or DHCEFBOC_02357. Rhea 29359, 29360; KEGG R00963; MetaNetX MNXR102032.
- ATP + Uridine → ADP + H+ + UMP in the cytosol. Uridine kinase  ATPUridine (EC 2.7.1.213, 2.7.1.48), encoded by DHCEFBOC_00696 or DHCEFBOC_01530. Rhea 16825, 16826; KEGG R00964; MetaNetX MNXR105162.
- ATP + UMP ⇌ ADP + UDP in the cytosol. UMP kinase (EC 2.7.4.14, 2.7.4.22, 2.7.4.4), encoded by DHCEFBOC_00041 or DHCEFBOC_02064. Rhea 24400, 24401; KEGG R00158; MetaNetX MNXR105118.
- GTP + Uridine → GDP + H+ + UMP in the cytosol. Uridine kinase (GTP:Uridine) (EC 2.7.1.48), encoded by DHCEFBOC_00696 or DHCEFBOC_01530. Rhea 27650, 27651; KEGG R00968; MetaNetX MNXR105163.
- Adenine + 5-Phospho-alpha-D-ribose 1-diphosphate → AMP + Diphosphate in the cytosol. Adenine phosphoribosyltransferase (EC 2.4.2.7, 2.4.2.8), encoded by DHCEFBOC_00483 or DHCEFBOC_00659. Rhea 16609, 16610; KEGG R00190; MetaNetX MNXR95482.
- 5-Phospho-alpha-D-ribose 1-diphosphate + Xanthine → Diphosphate + Xanthosine 5'-phosphate in the cytosol. Xanthine phosphoribosyltransferase (EC 2.4.2.22, 2.4.2.8), encoded by DHCEFBOC_00205 or DHCEFBOC_00659. Rhea 10800, 10801; KEGG R02142; MetaNetX MNXR105243.
- H2O + Xanthosine 5'-phosphate → Phosphate + Xanthosine in the cytosol. 5'-nucleotidase (XMP) (EC 3.1.3.5), encoded by DHCEFBOC_01159 or DHCEFBOC_02357. Rhea 28530, 28531; KEGG R02719; MetaNetX MNXR102029.
- ATP + DUMP ⇌ ADP + DUDP in the cytosol. Uridylate kinase (dUMP) (EC 2.7.4.13, 2.7.4.4, 2.7.4.9), encoded by DHCEFBOC_02064. Rhea 30655, 30656; KEGG R02098; MetaNetX MNXR105160.
- ATP + DUDP ⇌ ADP + DUTP in the cytosol. Nucleoside-diphosphate kinase (ATP:dUDP) (EC 2.7.4.6), encoded by DHCEFBOC_01565. Rhea 28582, 28583; KEGG R02331; MetaNetX MNXR101938.
- DUTP + H2O → DUMP + H+ + Diphosphate in the cytosol. DUTP diphosphatase (EC 3.6.1.-, 3.6.1.23, 3.6.1.9), encoded by DHCEFBOC_00644 or DHCEFBOC_00698. Rhea 10248, 10249; KEGG R02100; MetaNetX MNXR97822.
- CTP + Flavodoxin (reduced) - obsolete → DCTP + Flavodoxin (oxidized) - obsolete + H2O in the cytosol. Ribonucleoside-triphosphate reductase (CTP) (flavodoxin), encoded by DHCEFBOC_02497 or (DHCEFBOC_02496 and DHCEFBOC_02497). MetaNetX MNXR104077.
- CDP + Reduced thioredoxin → DCDP + H2O + Oxidized thioredoxin in the cytosol. Ribonucleoside-diphosphate reductase (CDP) (EC 1.17.4.1), encoded by DHCEFBOC_01340 or DHCEFBOC_01926 or DHCEFBOC_01933 or DHCEFBOC_01936 or (DHCEFBOC_01932 and DHCEFBOC_01933). KEGG R02024; MetaNetX MNXR104064.
- 2 GTP → Cyclic diguanosine monophosphate + 2 Diphosphate in the cytosol. Diguanylate cyclase, encoded by DHCEFBOC_00047 or DHCEFBOC_00942 or DHCEFBOC_01183 or DHCEFBOC_01224 or DHCEFBOC_01746 or DHCEFBOC_02358 or DHCEFBOC_02440 or DHCEFBOC_02446. MetaNetX MNXR97353.
- GTP + H2O + H+ → Ammonium + XTP in the cytosol. GTP amine hydrolysis (spontaneous), spontaneous (no gene). MetaNetX MNXR100459.
- H2O + XTP → H+ + Diphosphate + Xanthosine 5'-phosphate in the cytosol. Nucleoside triphosphate pyrophosphorylase (xtp) (EC 3.6.1.-, 3.6.1.66), encoded by DHCEFBOC_00242. Rhea 28610, 28611; KEGG R02720; MetaNetX MNXR102051.
- GTP → 3',5'-Cyclic GMP + Diphosphate in the cytosol. Guanylate cyclase (EC 4.6.1.1, 4.6.1.2), encoded by DHCEFBOC_00047 or DHCEFBOC_00444 or DHCEFBOC_02358. Rhea 13665, 13666; KEGG R00434; MetaNetX MNXR100463.
- 3',5'-Cyclic GMP + H2O → GMP + H+ in the cytosol. 3',5'-cyclic-nucleotide phosphodiesterase (EC 3.1.4.17, 3.1.4.35), encoded by DHCEFBOC_01746 or DHCEFBOC_02440. Rhea 16957, 16958; KEGG R01234; MetaNetX MNXR100078.
- 5-Phosphoguanylyl(3->5)guanosine + H2O → 2 GMP + H+ in the cytosol. Linear diguanylate phosphodiesterase, no gene assigned. MetaNetX MNXR101036.
- ATP + GDP ⇌ ADP + GTP in the cytosol. Nucleoside-diphosphate kinase (ATP:GDP) (EC 2.7.4.6), encoded by DHCEFBOC_01565. Rhea 27686, 27687; KEGG R00330; MetaNetX MNXR96119.
- ATP + UDP ⇌ ADP + UTP in the cytosol. Nucleoside-diphosphate kinase (ATP:UDP) (EC 2.7.4.6), encoded by DHCEFBOC_01565. Rhea 25098, 25099; KEGG R00156; MetaNetX MNXR101935.
- H2O + UTP → H+ + Diphosphate + UMP in the cytosol. Nucleoside triphosphate pyrophosphorylase (utp) (EC 3.6.1.8, 3.6.1.9), encoded by DHCEFBOC_00645 or DHCEFBOC_00698. Rhea 29395, 29396; KEGG R00662; MetaNetX MNXR102055.
- Reduced thioredoxin + UTP → DUTP + H2O + Oxidized thioredoxin in the cytosol. Ribonucleoside triphosphate reductase  UTP (EC 1.17.4.2), encoded by DHCEFBOC_02496 or DHCEFBOC_02497. KEGG R02023; MetaNetX MNXR104079.
- Flavodoxin (reduced) - obsolete + UTP → DUTP + Flavodoxin (oxidized) - obsolete + H2O in the cytosol. Ribonucleoside-triphosphate reductase (UTP) (flavodoxin), encoded by DHCEFBOC_02497 or (DHCEFBOC_02496 and DHCEFBOC_02497). MetaNetX MNXR104080.
- ATP + H+ + Nicotinate D-ribonucleotide ⇌ Deamino-NAD+ + Diphosphate in the cytosol. Nicotinate-nucleotide adenylyltransferase (EC 2.7.7.1, 2.7.7.18), encoded by DHCEFBOC_00244. Rhea 22860, 22861; KEGG R03005; MetaNetX MNXR101978.
- CMP + H2O → Cytidine + Phosphate in the cytosol. 5'-nucleotidase (CMP) (EC 3.1.3.5, 3.1.3.91), encoded by DHCEFBOC_02357. Rhea 29367, 29368; KEGG R00511; MetaNetX MNXR102034.
- Cytidine + H2O + H+ → Ammonium + Uridine in the cytosol. Cytidine deaminase (EC 3.5.4.5), encoded by DHCEFBOC_00675. Rhea 16069, 16070; KEGG R01878; MetaNetX MNXR97039.
- ATP + Cytidine → ADP + CMP + H+ in the cytosol. ATP:cytidine 5'-phosphotransferase (EC 2.7.1.213, 2.7.1.48), encoded by DHCEFBOC_01530. Rhea 24674, 24675; KEGG R00513; MetaNetX MNXR97041.
- Cytidine + GTP → CMP + GDP + H+ in the cytosol. Cytidine kinase (GTP) (EC 2.7.1.213, 2.7.1.48), encoded by DHCEFBOC_00696 or DHCEFBOC_01530. Rhea 28162, 28163; KEGG R00517; MetaNetX MNXR97042.
- AMP + H2O → Adenosine + Phosphate in the cytosol. 5'-nucleotidase (AMP) (EC 3.1.3.5), encoded by DHCEFBOC_01159 or DHCEFBOC_02357. Rhea 29375, 29376; KEGG R00183; MetaNetX MNXR102037.
- Adenosine + ATP → ADP + AMP + H+ in the cytosol. Adenosine kinase (EC 2.7.1.20, 2.7.1.74), encoded by DHCEFBOC_01565. Rhea 20824, 20825; KEGG R00185; MetaNetX MNXR95456.
- GTP + H2O → GDP + H+ + Phosphate in the cytosol. Nucleoside-triphosphatase (GTP) (EC 3.6.1.15, 3.6.1.5, 3.6.5.1, 3.6.5.2, 3.6.5.3, 3.6.5.4, 3.6.5.5, 3.6.5.6), encoded by DHCEFBOC_00727 or DHCEFBOC_01366 or DHCEFBOC_01994 or DHCEFBOC_02007 or (DHCEFBOC_00727 and DHCEFBOC_00728 and DHCEFBOC_02139). Rhea 19669, 19670; KEGG R00335; MetaNetX MNXR102043.
- GTP + H2O → GMP + H+ + Diphosphate in the cytosol. Nucleoside triphosphate pyrophosphorylase (gtp) (EC 3.6.1.-, 3.6.1.8, 3.6.1.9), encoded by DHCEFBOC_00698 or DHCEFBOC_01203 or DHCEFBOC_01933. Rhea 29391, 29392; KEGG R00426; MetaNetX MNXR102052.
- ATP + H2O → AMP + H+ + Diphosphate in the cytosol. Nucleoside triphosphate pyrophosphorylase (atp) (EC 3.6.1.8, 3.6.1.9), encoded by DHCEFBOC_00698. Rhea 14245, 14246; KEGG R00087; MetaNetX MNXR102054.
- GTP + H2O → Guanosine + Inorganic triphosphate in the cytosol. Nucleoside triphosphate tripolyhydrolase, encoded by DHCEFBOC_01397. Rhea 30559, 30560; MetaNetX MNXR102058.
- H+ + Phosphoenolpyruvate + UDP → Pyruvate + UTP in the cytosol. Pyruvate kinase(2) (EC 2.7.1.40), encoded by DHCEFBOC_00382 or DHCEFBOC_00667. KEGG R00659; MetaNetX MNXR103372.
- GDP + H+ + Phosphoenolpyruvate → GTP + Pyruvate in the cytosol. Pyruvate kinase(3) (EC 2.7.1.40), encoded by DHCEFBOC_00667. Rhea 30295, 30296; KEGG R00430; MetaNetX MNXR100460.
- ADP + Reduced thioredoxin → DADP + H2O + Oxidized thioredoxin in the cytosol. Ribonucleoside-diphosphate reductase (ADP) (EC 1.17.4.1), encoded by DHCEFBOC_01340 or DHCEFBOC_01926 or DHCEFBOC_01933 or DHCEFBOC_01936 or (DHCEFBOC_01932 and DHCEFBOC_01933). KEGG R02017; MetaNetX MNXR104060.
- ATP + DAMP ⇌ ADP + DADP in the cytosol. Deoxyadenylate kinase (EC 2.7.4.11, 2.7.4.13, 2.7.4.3), encoded by DHCEFBOC_01565. Rhea 23100, 23101; KEGG R01547; MetaNetX MNXR96117.
- ATP + DADP ⇌ ADP + DATP in the cytosol. Nucleoside-diphosphate kinase (ATP:dADP) (EC 2.7.4.6), encoded by DHCEFBOC_01565. Rhea 27674, 27675; KEGG R01137; MetaNetX MNXR101940.
- DATP + H2O + H+ → DITP(4-) + Ammonium in the cytosol. DATP amine hydrolysis (spontaneous), spontaneous (no gene). MetaNetX MNXR97174.
- DITP(4-) + H2O → DIMP C10H12N4O7P + H+ + Diphosphate in the cytosol. Nucleoside triphosphate pyrophosphorylase (ditp) (EC 3.6.1.-, 3.6.1.66), encoded by DHCEFBOC_00242 or DHCEFBOC_00698. Rhea 28342, 28343; KEGG R03531; MetaNetX MNXR102050.
- DIMP C10H12N4O7P + H2O → Deoxyinosine + Phosphate in the cytosol. 5'-nucleotidase (dIMP), encoded by DHCEFBOC_00152. Rhea 29383, 29384; MetaNetX MNXR102031.
- DATP + H2O → DAMP + H+ + Diphosphate in the cytosol. Nucleoside triphosphate pyrophosphorylase (datp) (EC 3.6.1.19, 3.6.1.9), encoded by DHCEFBOC_00698. Rhea 28334, 28335; MetaNetX MNXR97173.
- DAMP + H2O → Deoxyadenosine + Phosphate in the cytosol. 5'-nucleotidase (dAMP) (EC 3.1.3.5, 3.1.3.89), encoded by DHCEFBOC_00152 or DHCEFBOC_01159 or DHCEFBOC_02357. Rhea 29371, 29372; KEGG R02088; MetaNetX MNXR102036.
- GDP + Reduced thioredoxin → DGDP + H2O + Oxidized thioredoxin in the cytosol. Ribonucleoside-diphosphate reductase (GDP) (EC 1.17.4.1), encoded by DHCEFBOC_01340 or DHCEFBOC_01926 or DHCEFBOC_01933 or DHCEFBOC_01936 or (DHCEFBOC_01932 and DHCEFBOC_01933). KEGG R02019; MetaNetX MNXR104062.
- ATP + DGMP ⇌ ADP + DGDP in the cytosol. Deoxyguanylate kinase (dGMP:ATP) (EC 2.7.4.12, 2.7.4.13, 2.7.4.8), encoded by DHCEFBOC_00757. Rhea 12697, 12698; KEGG R02090; MetaNetX MNXR97320.
- ATP + DGDP ⇌ ADP + DGTP in the cytosol. Nucleoside-diphosphate kinase (ATP:dGDP) (EC 2.7.4.6), encoded by DHCEFBOC_01565. Rhea 27690, 27691; KEGG R01857; MetaNetX MNXR96118.
- DGTP + H2O → DGMP + H+ + Diphosphate in the cytosol. Nucleoside triphosphate pyrophosphorylase (dgtp) (EC 3.6.1.-, 3.6.1.19, 3.6.1.9), encoded by DHCEFBOC_00698 or DHCEFBOC_01203. Rhea 28362, 28363; KEGG R01855; MetaNetX MNXR102049.
- DGMP + H2O → Deoxyguanosine + Phosphate in the cytosol. 5'-nucleotidase (dGMP) (EC 3.1.3.5, 3.1.3.89), encoded by DHCEFBOC_00152 or DHCEFBOC_01159 or DHCEFBOC_02357. Rhea 29379, 29380; KEGG R01968; MetaNetX MNXR102038.
- DGTP + H2O → Deoxyguanosine + Inorganic triphosphate in the cytosol. Nucleoside triphosphate tripolyhydrolase (EC 3.1.5.1), encoded by DHCEFBOC_00720 or DHCEFBOC_01397. Rhea 15193, 15194; KEGG R01856; MetaNetX MNXR102057.
- Reduced thioredoxin + UDP → DUDP + H2O + Oxidized thioredoxin in the cytosol. Ribonucleoside-diphosphate reductase (UDP) (EC 1.17.4.1), encoded by DHCEFBOC_01340 or DHCEFBOC_01926 or DHCEFBOC_01936 or (DHCEFBOC_01932 and DHCEFBOC_01933). KEGG R02018; MetaNetX MNXR104066.
- ATP + Reduced thioredoxin → DATP + H2O + Oxidized thioredoxin in the cytosol. Ribonucleoside triphosphate reductase  ATP (EC 1.17.4.2), encoded by DHCEFBOC_02496 or DHCEFBOC_02497. KEGG R02014; MetaNetX MNXR104070.
- ATP + Flavodoxin (reduced) - obsolete → DATP + Flavodoxin (oxidized) - obsolete + H2O in the cytosol. Ribonucleoside-triphosphate reductase (ATP) (flavodoxin), encoded by DHCEFBOC_02497 or (DHCEFBOC_02496 and DHCEFBOC_02497). MetaNetX MNXR104071.
- GTP + Reduced thioredoxin → DGTP + H2O + Oxidized thioredoxin in the cytosol. Ribonucleoside triphosphate reductase  GTP (EC 1.17.4.2), encoded by DHCEFBOC_02496 or DHCEFBOC_02497. KEGG R02020; MetaNetX MNXR104073.
- Flavodoxin (reduced) - obsolete + GTP → DGTP + Flavodoxin (oxidized) - obsolete + H2O in the cytosol. Ribonucleoside-triphosphate reductase (GTP) (flavodoxin), encoded by DHCEFBOC_02497 or (DHCEFBOC_02496 and DHCEFBOC_02497). MetaNetX MNXR104074.
- ATP + DTMP ⇌ ADP + DTDP in the cytosol. DTMP kinase (EC 2.7.4.12, 2.7.4.13, 2.7.4.9), encoded by DHCEFBOC_00918. Rhea 13517, 13518; KEGG R02094; MetaNetX MNXR97804.
- ATP + DTDP ⇌ ADP + DTTP in the cytosol. Nucleoside-diphosphate kinase (ATP:dTDP) (EC 2.7.4.6), encoded by DHCEFBOC_01565. Rhea 27682, 27683; KEGG R02093; MetaNetX MNXR101937.
- DTTP + H2O → DTMP + H+ + Diphosphate in the cytosol. Nucleoside triphosphate pyrophosphorylase (dttp) (EC 3.6.1.19, 3.6.1.9), encoded by DHCEFBOC_00645 or DHCEFBOC_00698. Rhea 28534, 28535; KEGG R11323; MetaNetX MNXR97809.
- DTMP + H2O → Phosphate + Thymidine in the cytosol. 5'-nucleotidase (dTMP) (EC 3.1.3.35, 3.1.3.5, 3.1.3.89), encoded by DHCEFBOC_00152 or DHCEFBOC_00786 or DHCEFBOC_02357. Rhea 11080, 11081; KEGG R01569; MetaNetX MNXR102035.
- ATP + Thymidine → ADP + DTMP + H+ in the cytosol. Thymidine kinase (ATP:thymidine) (EC 2.7.1.145, 2.7.1.21), encoded by DHCEFBOC_01713. Rhea 19129, 19130; KEGG R01567; MetaNetX MNXR104885.